Biosynthesis of amino acids - Aquabacter sp. L1I39
KEGG pathway aqi01230
Organism: Aquabacter sp. L1I39 (Prokaryotes > Bacteria > Alphaproteobacteria > Aquabacter)
Derived from the reference map by orthology, which does not show that the pathway is active here.
Class: Pathway map

[Valine/isoleucine biosynthesis, pyruvate => valine / 2-oxobutanoate => isoleucine (module M00019, complete in this genome)]
(1) Pyruvate => (S)-2-Acetolactate. (S)-2-Acetolactate + CO2 <=> 2 Pyruvate (R00226, EC 2.2.1.6). Catalysed by acetolactate synthase I/II/III large subunit: J5J86_01580, J5J86_08795, J5J86_13625; acetolactate synthase I/III small subunit: ilvN (J5J86_08790).
(2) (S)-2-Acetolactate <=> 3-Hydroxy-3-methyl-2-oxobutanoic acid (R05071, EC 1.1.1.86). Catalysed by ketol-acid reductoisomerase: ilvC (J5J86_08785).
(3) 3-Hydroxy-3-methyl-2-oxobutanoic acid => (R)-2,3-Dihydroxy-3-methylbutanoate. (R)-2,3-Dihydroxy-3-methylbutanoate + NADP+ <=> 3-Hydroxy-3-methyl-2-oxobutanoic acid + NADPH + H+ (R04440, EC 1.1.1.86). Catalysed by ketol-acid reductoisomerase: ilvC.
  Alternative to steps 2-3: (S)-2-Acetolactate => (R)-2,3-Dihydroxy-3-methylbutanoate. (R)-2,3-Dihydroxy-3-methylbutanoate + NADP+ <=> (S)-2-Acetolactate + NADPH + H+ (R04439, EC 1.1.1.86). Catalysed by ketol-acid reductoisomerase: ilvC.
(4) (R)-2,3-Dihydroxy-3-methylbutanoate => 3-Methyl-2-oxobutanoic acid. (R)-2,3-Dihydroxy-3-methylbutanoate <=> 3-Methyl-2-oxobutanoic acid + H2O (R04441, EC 4.2.1.9). Catalysed by dihydroxy-acid dehydratase: ilvD (J5J86_20035).
(5) 3-Methyl-2-oxobutanoic acid <=> L-Valine. L-Valine + 2-Oxoglutarate <=> 3-Methyl-2-oxobutanoic acid + L-Glutamate (R01214, EC 2.6.1.42). Catalysed by branched-chain amino acid aminotransferase: J5J86_16020, J5J86_17375.
(6) New starting compound: 2-Oxobutanoate => (S)-2-Aceto-2-hydroxybutanoate. Pyruvate + 2-Oxobutanoate <=> (S)-2-Aceto-2-hydroxybutanoate + CO2 (R08648, EC 2.2.1.6). Catalysed by acetolactate synthase I/II/III large subunit: J5J86_01580, J5J86_08795, J5J86_13625; acetolactate synthase I/III small subunit: ilvN.
(7) (S)-2-Aceto-2-hydroxybutanoate <=> (R)-3-Hydroxy-3-methyl-2-oxopentanoate (R05069, EC 1.1.1.86). Catalysed by ketol-acid reductoisomerase: ilvC.
(8) (R)-3-Hydroxy-3-methyl-2-oxopentanoate => (R)-2,3-Dihydroxy-3-methylpentanoate. (R)-2,3-Dihydroxy-3-methylpentanoate + NADP+ <=> (R)-3-Hydroxy-3-methyl-2-oxopentanoate + NADPH + H+ (R05068, EC 1.1.1.86). Catalysed by ketol-acid reductoisomerase: ilvC.
(9) (R)-2,3-Dihydroxy-3-methylpentanoate => (S)-3-Methyl-2-oxopentanoic acid. (R)-2,3-Dihydroxy-3-methylpentanoate <=> (S)-3-Methyl-2-oxopentanoic acid + H2O (R05070, EC 4.2.1.9). Catalysed by dihydroxy-acid dehydratase: ilvD.
(10) (S)-3-Methyl-2-oxopentanoic acid <=> L-Isoleucine. L-Isoleucine + 2-Oxoglutarate <=> (S)-3-Methyl-2-oxopentanoic acid + L-Glutamate (R02199, EC 2.6.1.42). Catalysed by branched-chain amino acid aminotransferase: J5J86_16020, J5J86_17375.

[Lysine biosynthesis, succinyl-DAP pathway, aspartate => lysine (module M00016, complete in this genome)]
(1) L-Aspartate => 4-Phospho-L-aspartate. ATP + L-Aspartate <=> ADP + 4-Phospho-L-aspartate (R00480, EC 2.7.2.4). Catalysed by aspartate kinase: J5J86_19110.
(2) 4-Phospho-L-aspartate => L-Aspartate 4-semialdehyde. L-Aspartate 4-semialdehyde + Orthophosphate + NADP+ <=> 4-Phospho-L-aspartate + NADPH + H+ (R02291, EC 1.2.1.11). Catalysed by aspartate-semialdehyde dehydrogenase: J5J86_21080.
(3) L-Aspartate 4-semialdehyde => (2S,4S)-4-Hydroxy-2,3,4,5-tetrahydrodipicolinate. L-Aspartate 4-semialdehyde + Pyruvate <=> (2S,4S)-4-Hydroxy-2,3,4,5-tetrahydrodipicolinate + H2O (R10147, EC 4.3.3.7). Catalysed by 4-hydroxy-tetrahydrodipicolinate synthase: J5J86_02450, J5J86_06780, J5J86_13780, J5J86_14765, J5J86_15770, J5J86_19575, J5J86_23570.
(4) (2S,4S)-4-Hydroxy-2,3,4,5-tetrahydrodipicolinate => 2,3,4,5-Tetrahydrodipicolinate. 2,3,4,5-Tetrahydrodipicolinate + NAD+ + H2O <=> (2S,4S)-4-Hydroxy-2,3,4,5-tetrahydrodipicolinate + NADH + H+ (R04198, EC 1.17.1.8). Catalysed by 4-hydroxy-tetrahydrodipicolinate reductase: J5J86_20470. Alternatively: 2,3,4,5-Tetrahydrodipicolinate + NADP+ + H2O <=> (2S,4S)-4-Hydroxy-2,3,4,5-tetrahydrodipicolinate + NADPH + H+ (R04199, EC 1.17.1.8). Catalysed by 4-hydroxy-tetrahydrodipicolinate reductase: J5J86_20470.
(5) 2,3,4,5-Tetrahydrodipicolinate => N-Succinyl-2-L-amino-6-oxoheptanedioate. Succinyl-CoA + 2,3,4,5-Tetrahydrodipicolinate + H2O <=> CoA + N-Succinyl-2-L-amino-6-oxoheptanedioate (R04365, EC 2.3.1.117). Catalysed by 2,3,4,5-tetrahydropyridine-2,6-dicarboxylate N-succinyltransferase: dapD (J5J86_11445).
(6) N-Succinyl-2-L-amino-6-oxoheptanedioate => N-Succinyl-LL-2,6-diaminoheptanedioate. N-Succinyl-LL-2,6-diaminoheptanedioate + 2-Oxoglutarate <=> N-Succinyl-2-L-amino-6-oxoheptanedioate + L-Glutamate (R04475, EC 2.6.1.17). Catalysed by acetylornithine/N-succinyldiaminopimelate aminotransferase: J5J86_06085; N-succinyldiaminopimelate aminotransferase: J5J86_07350, J5J86_09090.
(7) N-Succinyl-LL-2,6-diaminoheptanedioate => LL-2,6-Diaminoheptanedioate. N-Succinyl-LL-2,6-diaminoheptanedioate + H2O <=> Succinate + LL-2,6-Diaminoheptanedioate (R02734, EC 3.5.1.18). Catalysed by succinyl-diaminopimelate desuccinylase: dapE (J5J86_18675), J5J86_22605.
(8) LL-2,6-Diaminoheptanedioate <=> meso-2,6-Diaminoheptanedioate (R02735, EC 5.1.1.7). Catalysed by diaminopimelate epimerase: J5J86_02100.
(9) meso-2,6-Diaminoheptanedioate => L-Lysine. meso-2,6-Diaminoheptanedioate <=> L-Lysine + CO2 (R00451, EC 4.1.1.20). Catalysed by diaminopimelate decarboxylase: lysA (J5J86_07845).

[Methionine biosynthesis, aspartate => homoserine => methionine (module M00017, complete in this genome)]
(1) L-Aspartate => 4-Phospho-L-aspartate. Reaction R00480 (J5J86_19110), as in step 1 of module M00016.
(2) 4-Phospho-L-aspartate => L-Aspartate 4-semialdehyde. Reaction R02291 (J5J86_21080), as in step 2 of module M00016.
(3) L-Aspartate 4-semialdehyde => L-Homoserine. L-Homoserine + NAD+ <=> L-Aspartate 4-semialdehyde + NADH + H+ (R01773, EC 1.1.1.3). Catalysed by homoserine dehydrogenase: J5J86_17495. Alternatively: L-Homoserine + NADP+ <=> L-Aspartate 4-semialdehyde + NADPH + H+ (R01775, EC 1.1.1.3). Catalysed by homoserine dehydrogenase: J5J86_17495.
(4) L-Homoserine => O-Succinyl-L-homoserine. Succinyl-CoA + L-Homoserine <=> CoA + O-Succinyl-L-homoserine (R01777, EC 2.3.1.46). Catalysed by homoserine O-succinyltransferase/O-acetyltransferase: J5J86_23125.
(5) O-Succinyl-L-homoserine => L-Cystathionine. O-Succinyl-L-homoserine + L-Cysteine <=> L-Cystathionine + Succinate (R03260, EC 2.5.1.48). Catalysed by cystathionine gamma-synthase: J5J86_14580.
(6) From the product of step 3: L-Homoserine => O-Phospho-L-homoserine. ATP + L-Homoserine <=> ADP + O-Phospho-L-homoserine (R01771, EC 2.7.1.39). Catalysed by homoserine kinase type II: J5J86_12665.
(7) O-Phospho-L-homoserine => L-Cystathionine. Reaction R13363. No gene is listed for this step.
(8) L-Cystathionine => L-Homocysteine. L-Cystathionine + H2O <=> L-Homocysteine + Ammonia + Pyruvate (R01286, EC 4.4.1.13). Catalysed by cysteine-S-conjugate beta-lyase: metC (J5J86_09050).
(9) L-Homocysteine => L-Methionine. 5-Methyltetrahydrofolate + L-Homocysteine <=> Tetrahydrofolate + L-Methionine (R00946, EC 2.1.1.13). Catalysed by 5-methyltetrahydrofolate--homocysteine methyltransferase: metH (J5J86_20500).

[Histidine biosynthesis, PRPP => histidine (module M00026, complete in this genome)]
(1) 5-Phospho-alpha-D-ribose 1-diphosphate => 1-(5-Phospho-D-ribosyl)-ATP. 1-(5-Phospho-D-ribosyl)-ATP + Diphosphate <=> ATP + 5-Phospho-alpha-D-ribose 1-diphosphate (R01071, EC 2.4.2.17). Catalysed by ATP phosphoribosyltransferase: J5J86_02390.
(2) 1-(5-Phospho-D-ribosyl)-ATP => Phosphoribosyl-AMP. 1-(5-Phospho-D-ribosyl)-ATP + H2O <=> Phosphoribosyl-AMP + Diphosphate (R04035, EC 3.6.1.31). Catalysed by phosphoribosyl-ATP pyrophosphohydrolase: J5J86_19055.
(3) Phosphoribosyl-AMP => 5-(5-Phospho-D-ribosylaminoformimino)-1-(5-phosphoribosyl)-imidazole-4-carboxamide. Phosphoribosyl-AMP + H2O <=> 5-(5-Phospho-D-ribosylaminoformimino)-1-(5-phosphoribosyl)-imidazole-4-carboxamide (R04037, EC 3.5.4.19). Catalysed by phosphoribosyl-AMP cyclohydrolase: hisI (J5J86_09845).
(4) 5-(5-Phospho-D-ribosylaminoformimino)-1-(5-phosphoribosyl)-imidazole-4-carboxamide <=> N-(5'-Phospho-D-1'-ribulosylformimino)-5-amino-1-(5''-phospho-D-ribosyl)-4-imidazolecarboxamide (R04640, EC 5.3.1.16). Catalysed by phosphoribosylformimino-5-aminoimidazole carboxamide ribotide isomerase: hisA (J5J86_19045), J5J86_23735.
(5) N-(5'-Phospho-D-1'-ribulosylformimino)-5-amino-1-(5''-phospho-D-ribosyl)-4-imidazolecarboxamide => D-erythro-1-(Imidazol-4-yl)glycerol 3-phosphate. N-(5'-Phospho-D-1'-ribulosylformimino)-5-amino-1-(5''-phospho-D-ribosyl)-4-imidazolecarboxamide + L-Glutamine <=> D-erythro-1-(Imidazol-4-yl)glycerol 3-phosphate + 1-(5'-Phosphoribosyl)-5-amino-4-imidazolecarboxamide + L-Glutamate (R04558, EC 4.3.2.10). Catalysed by imidazole glycerol-phosphate synthase subunit HisF: hisF (J5J86_19050); imidazole glycerol-phosphate synthase subunit HisH: hisH (J5J86_19040).
(6) D-erythro-1-(Imidazol-4-yl)glycerol 3-phosphate => 3-(Imidazol-4-yl)-2-oxopropyl phosphate. D-erythro-1-(Imidazol-4-yl)glycerol 3-phosphate <=> 3-(Imidazol-4-yl)-2-oxopropyl phosphate + H2O (R03457, EC 4.2.1.19). Catalysed by imidazoleglycerol-phosphate dehydratase: hisB (J5J86_19030).
(7) 3-(Imidazol-4-yl)-2-oxopropyl phosphate => L-Histidinol phosphate. L-Histidinol phosphate + 2-Oxoglutarate <=> 3-(Imidazol-4-yl)-2-oxopropyl phosphate + L-Glutamate (R03243, EC 2.6.1.9). Catalysed by histidinol-phosphate aminotransferase: J5J86_07655, J5J86_12615.
(8) L-Histidinol phosphate => L-Histidinol. L-Histidinol phosphate + H2O <=> L-Histidinol + Orthophosphate (R03013, EC 3.1.3.15). Catalysed by histidinol-phosphatase: hisN (J5J86_13500).
(9) L-Histidinol => L-Histidinal. L-Histidinol + NAD+ <=> L-Histidinal + NADH + H+ (R03012, EC 1.1.1.23). Catalysed by histidinol dehydrogenase: hisD (J5J86_23880).
(10) L-Histidinal => L-Histidine. L-Histidinal + H2O + NAD+ <=> L-Histidine + NADH + H+ (R01163, EC 1.1.1.23). Catalysed by histidinol dehydrogenase: hisD.

[Shikimate pathway, phosphoenolpyruvate + erythrose-4P => chorismate (module M00022, complete in this genome)]
(1) Phosphoenolpyruvate + D-Erythrose 4-phosphate => 2-Dehydro-3-deoxy-D-arabino-heptonate 7-phosphate. Phosphoenolpyruvate + D-Erythrose 4-phosphate + H2O <=> 2-Dehydro-3-deoxy-D-arabino-heptonate 7-phosphate + Orthophosphate (R01826, EC 2.5.1.54). Catalysed by 3-deoxy-7-phosphoheptulonate synthase: J5J86_22270.
(2) 2-Dehydro-3-deoxy-D-arabino-heptonate 7-phosphate => 3-Dehydroquinate. 2-Dehydro-3-deoxy-D-arabino-heptonate 7-phosphate <=> 3-Dehydroquinate + Orthophosphate (R03083, EC 4.2.3.4). Catalysed by 3-dehydroquinate synthase: aroB (J5J86_07075).
(3) 3-Dehydroquinate => 3-Dehydroshikimate. 3-Dehydroquinate <=> 3-Dehydroshikimate + H2O (R03084, EC 4.2.1.10). Catalysed by 3-dehydroquinate dehydratase II: aroQ (J5J86_08905).
(4) 3-Dehydroshikimate => Shikimate. Shikimate + NADP+ <=> 3-Dehydroshikimate + NADPH + H+ (R02413, EC 1.1.1.25). Catalysed by shikimate dehydrogenase: J5J86_07945.
(5) Shikimate => Shikimate 3-phosphate. ATP + Shikimate <=> ADP + Shikimate 3-phosphate (R02412, EC 2.7.1.71). Catalysed by shikimate kinase: J5J86_07070.
(6) Shikimate 3-phosphate => 5-O-(1-Carboxyvinyl)-3-phosphoshikimate. Phosphoenolpyruvate + Shikimate 3-phosphate <=> Orthophosphate + 5-O-(1-Carboxyvinyl)-3-phosphoshikimate (R03460, EC 2.5.1.19). Catalysed by 3-phosphoshikimate 1-carboxyvinyltransferase: aroA (J5J86_21730).
(7) 5-O-(1-Carboxyvinyl)-3-phosphoshikimate => Chorismate. 5-O-(1-Carboxyvinyl)-3-phosphoshikimate <=> Chorismate + Orthophosphate (R01714, EC 4.2.3.5). Catalysed by chorismate synthase: aroC (J5J86_02370).

[Tryptophan biosynthesis, chorismate => tryptophan (module M00023, complete in this genome)]
(1) Chorismate => Anthranilate. Chorismate + Ammonia <=> Anthranilate + Pyruvate + H2O (R00985, EC 4.1.3.27). Catalysed by anthranilate synthase component I: trpE (J5J86_17815); anthranilate synthase component II: J5J86_17820. Alternatively: Chorismate + L-Glutamine <=> Anthranilate + Pyruvate + L-Glutamate (R00986, EC 4.1.3.27). Catalysed by anthranilate synthase component I: trpE; anthranilate synthase component II: J5J86_17820.
(2) Anthranilate => N-(5-Phospho-D-ribosyl)anthranilate. N-(5-Phospho-D-ribosyl)anthranilate + Diphosphate <=> Anthranilate + 5-Phospho-alpha-D-ribose 1-diphosphate (R01073, EC 2.4.2.18). Catalysed by anthranilate phosphoribosyltransferase: trpD (J5J86_17825).
(3) N-(5-Phospho-D-ribosyl)anthranilate <=> 1-(2-Carboxyphenylamino)-1-deoxy-D-ribulose 5-phosphate (R03509, EC 5.3.1.24). Catalysed by phosphoribosylanthranilate isomerase: J5J86_19935.
(4) 1-(2-Carboxyphenylamino)-1-deoxy-D-ribulose 5-phosphate => Indoleglycerol phosphate. 1-(2-Carboxyphenylamino)-1-deoxy-D-ribulose 5-phosphate <=> Indoleglycerol phosphate + CO2 + H2O (R03508, EC 4.1.1.48). Catalysed by indole-3-glycerol phosphate synthase: trpC (J5J86_17830).
(5) Indoleglycerol phosphate => L-Tryptophan. L-Serine + Indoleglycerol phosphate <=> L-Tryptophan + D-Glyceraldehyde 3-phosphate + H2O (R02722, EC 4.2.1.20). Catalysed by tryptophan synthase alpha chain: trpA (J5J86_19950); tryptophan synthase beta chain: trpB (J5J86_19940).

[Ornithine biosynthesis, glutamate => ornithine (module M00028, complete in this genome)]
(1) L-Glutamate => N-Acetyl-L-glutamate. Acetyl-CoA + L-Glutamate <=> CoA + N-Acetyl-L-glutamate (R00259, EC 2.3.1.1). Catalysed by glutamate N-acetyltransferase / amino-acid N-acetyltransferase: argJ (J5J86_13430).
(2) N-Acetyl-L-glutamate => N-Acetyl-L-glutamate 5-phosphate. ATP + N-Acetyl-L-glutamate <=> ADP + N-Acetyl-L-glutamate 5-phosphate (R02649, EC 2.7.2.8). Catalysed by acetylglutamate kinase: argB (J5J86_00290).
(3) N-Acetyl-L-glutamate 5-phosphate => N-Acetyl-L-glutamate 5-semialdehyde. N-Acetyl-L-glutamate 5-semialdehyde + Orthophosphate + NADP+ <=> N-Acetyl-L-glutamate 5-phosphate + NADPH + H+ (R03443, EC 1.2.1.38). Catalysed by N-acetyl-gamma-glutamyl-phosphate reductase: J5J86_17205.
(4) N-Acetyl-L-glutamate 5-semialdehyde => N-Acetylornithine. N-Acetylornithine + 2-Oxoglutarate <=> N-Acetyl-L-glutamate 5-semialdehyde + L-Glutamate (R02283, EC 2.6.1.11). Catalysed by acetylornithine/N-succinyldiaminopimelate aminotransferase: J5J86_06085.
(5) N-Acetylornithine => L-Ornithine. N-Acetylornithine + H2O <=> Acetate + L-Ornithine (R00669, EC 3.5.1.16). Catalysed by acetylornithine deacetylase: J5J86_05080. Alternatively: N-Acetylornithine + L-Glutamate <=> L-Ornithine + N-Acetyl-L-glutamate (R02282, EC 2.3.1.35). Catalysed by glutamate N-acetyltransferase / amino-acid N-acetyltransferase: argJ.

[Glycolysis, core module involving three-carbon compounds (module M00002, complete in this genome)]
(1) Glycerone phosphate <=> D-Glyceraldehyde 3-phosphate. D-Glyceraldehyde 3-phosphate <=> Glycerone phosphate (R01015, EC 5.3.1.1). Catalysed by triosephosphate isomerase (TIM): J5J86_17805.
(2) D-Glyceraldehyde 3-phosphate <=> 3-Phospho-D-glyceroyl phosphate. D-Glyceraldehyde 3-phosphate + Orthophosphate + NAD+ <=> 3-Phospho-D-glyceroyl phosphate + NADH + H+ (R01061, EC 1.2.1.12). Catalysed by glyceraldehyde 3-phosphate dehydrogenase (phosphorylating): gap (J5J86_00180).
(3) 3-Phospho-D-glyceroyl phosphate <=> 3-Phospho-D-glycerate. ATP + 3-Phospho-D-glycerate <=> ADP + 3-Phospho-D-glyceroyl phosphate (R01512, EC 2.7.2.3). Catalysed by phosphoglycerate kinase: J5J86_00175.
(4) 3-Phospho-D-glycerate <=> 2-Phospho-D-glycerate. 2-Phospho-D-glycerate <=> 3-Phospho-D-glycerate (R01518, EC 5.4.2.12). Catalysed by 2,3-bisphosphoglycerate-independent phosphoglycerate mutase: J5J86_11225.
(5) 2-Phospho-D-glycerate <=> Phosphoenolpyruvate. 2-Phospho-D-glycerate <=> Phosphoenolpyruvate + H2O (R00658, EC 4.2.1.11). Catalysed by enolase 1/2/3: eno (J5J86_12650).
(6) Phosphoenolpyruvate => Pyruvate. ATP + Pyruvate <=> ADP + Phosphoenolpyruvate (R00200, EC 2.7.1.40). Catalysed by pyruvate kinase: pyk (J5J86_19285), pyk (J5J86_21920).

[Pentose phosphate pathway, non-oxidative phase, fructose-6P => ribose-5P (module M00007, complete in this genome)]
(1) D-Fructose 6-phosphate + D-Glyceraldehyde 3-phosphate <=> D-Erythrose 4-phosphate + D-Xylulose 5-phosphate (R01067, EC 2.2.1.1). Catalysed by transketolase: tkt (J5J86_00185), J5J86_05235, J5J86_05240, tkt (J5J86_05265).
(2) D-Erythrose 4-phosphate + D-Fructose 6-phosphate <=> Sedoheptulose 7-phosphate + D-Glyceraldehyde 3-phosphate. Sedoheptulose 7-phosphate + D-Glyceraldehyde 3-phosphate <=> D-Erythrose 4-phosphate + D-Fructose 6-phosphate (R08575, EC 2.2.1.2). Catalysed by transaldolase: J5J86_21870.
(3) Sedoheptulose 7-phosphate + D-Glyceraldehyde 3-phosphate <=> D-Ribose 5-phosphate + D-Xylulose 5-phosphate (R01641, EC 2.2.1.1). Catalysed by transketolase: tkt, J5J86_05235, J5J86_05240.
(4) D-Xylulose 5-phosphate <=> D-Ribulose 5-phosphate. D-Ribulose 5-phosphate <=> D-Xylulose 5-phosphate (R01529, EC 5.1.3.1). Catalysed by ribulose-phosphate 3-epimerase: J5J86_23765.
(5) D-Ribulose 5-phosphate <=> D-Ribose 5-phosphate. D-Ribose 5-phosphate <=> D-Ribulose 5-phosphate (R01056, EC 5.3.1.6). Catalysed by ribose 5-phosphate isomerase A: rpiA (J5J86_13820).

[Serine biosynthesis, glycerate-3P => serine (module M00020, complete in this genome)]
(1) 3-Phospho-D-glycerate <=> 3-Phosphonooxypyruvate. 3-Phospho-D-glycerate + NAD+ <=> 3-Phosphonooxypyruvate + NADH + H+ (R01513, EC 1.1.1.95). Catalysed by D-3-phosphoglycerate dehydrogenase / 2-oxoglutarate reductase: serA (J5J86_01700), J5J86_12420, J5J86_19770.
(2) 3-Phosphonooxypyruvate <=> O-Phospho-L-serine. O-Phospho-L-serine + 2-Oxoglutarate <=> 3-Phosphonooxypyruvate + L-Glutamate (R04173, EC 2.6.1.52). Catalysed by phosphoserine aminotransferase: J5J86_19775.
(3) O-Phospho-L-serine => L-Serine. O-Phospho-L-serine + H2O <=> L-Serine + Orthophosphate (R00582, EC 3.1.3.3). Catalysed by phosphoserine phosphatase: serB (J5J86_22975).

[Citrate cycle, first carbon oxidation, oxaloacetate => 2-oxoglutarate (module M00010, complete in this genome)]
(1) Oxaloacetate + Acetyl-CoA => Citrate. Citrate + CoA <=> Acetyl-CoA + H2O + Oxaloacetate (R00351, EC 2.3.3.1). Catalysed by citrate synthase: J5J86_22550, gltA (J5J86_23280).
(2) Citrate => Isocitrate. Citrate <=> cis-Aconitate + H2O (R01325, EC 4.2.1.3). Catalysed by aconitate hydratase A / 2-methylisocitrate dehydratase: acnA (J5J86_07115). Then: Isocitrate <=> cis-Aconitate + H2O (R01900, EC 4.2.1.3). Catalysed by aconitate hydratase A / 2-methylisocitrate dehydratase: acnA. Alternatively: Citrate <=> Isocitrate (R01324, EC 4.2.1.3). Catalysed by aconitate hydratase A / 2-methylisocitrate dehydratase: acnA.
(3) Isocitrate => 2-Oxoglutarate. Isocitrate + NADP+ <=> Oxalosuccinate + NADPH + H+ (R01899, EC 1.1.1.42). Catalysed by isocitrate dehydrogenase: J5J86_12230. Then: Oxalosuccinate <=> 2-Oxoglutarate + CO2 (R00268, EC 1.1.1.42). Catalysed by isocitrate dehydrogenase: J5J86_12230. Alternatively: Isocitrate + NADP+ <=> 2-Oxoglutarate + CO2 + NADPH + H+ (R00267, EC 1.1.1.42). Catalysed by isocitrate dehydrogenase: J5J86_12230.

[Proline biosynthesis, glutamate => proline (module M00015, complete in this genome)]
(1) L-Glutamate => L-Glutamyl 5-phosphate. ATP + L-Glutamate <=> ADP + L-Glutamyl 5-phosphate (R00239, EC 2.7.2.11). Catalysed by glutamate 5-kinase: J5J86_14360.
(2) L-Glutamyl 5-phosphate => L-Glutamate 5-semialdehyde. L-Glutamate 5-semialdehyde + Orthophosphate + NADP+ <=> L-Glutamyl 5-phosphate + NADPH + H+ (R03313, EC 1.2.1.41). Catalysed by glutamate-5-semialdehyde dehydrogenase: J5J86_14370.
(3) L-Glutamate 5-semialdehyde => (S)-1-Pyrroline-5-carboxylate. L-Glutamate 5-semialdehyde <=> (S)-1-Pyrroline-5-carboxylate + H2O (R03314). Non-enzymatic.
(4) (S)-1-Pyrroline-5-carboxylate => L-Proline. L-Proline + NADP+ <=> (S)-1-Pyrroline-5-carboxylate + NADPH + H+ (R01251, EC 1.5.1.2). Catalysed by pyrroline-5-carboxylate reductase: J5J86_11310.

[Arginine biosynthesis, ornithine => arginine (module M00844, complete in this genome)]
(1) Carbamoyl phosphate + L-Ornithine => L-Citrulline. Carbamoyl phosphate + L-Ornithine <=> Orthophosphate + L-Citrulline (R01398, EC 2.1.3.3). Catalysed by ornithine carbamoyltransferase: argF (J5J86_06090).
(2) L-Citrulline + L-Aspartate => N-(L-Arginino)succinate. ATP + L-Citrulline + L-Aspartate <=> AMP + Diphosphate + N-(L-Arginino)succinate (R01954, EC 6.3.4.5). Catalysed by argininosuccinate synthase: J5J86_02160.
(3) N-(L-Arginino)succinate => L-Arginine + Fumarate. N-(L-Arginino)succinate <=> Fumarate + L-Arginine (R01086, EC 4.3.2.1). Catalysed by argininosuccinate lyase: argH (J5J86_05545), argH (J5J86_07830).

[Cysteine biosynthesis, serine => cysteine (module M00021, complete in this genome)]
(1) L-Serine => O-Acetyl-L-serine. L-Serine + Acetyl-CoA <=> O-Acetyl-L-serine + CoA (R00586, EC 2.3.1.30). Catalysed by serine O-acetyltransferase: cysE (J5J86_02640), cysE (J5J86_02760).
(2) O-Acetyl-L-serine + Hydrogen sulfide => L-Cysteine. O-Acetyl-L-serine + Hydrogen sulfide <=> L-Cysteine + Acetate (R00897, EC 2.5.1.47). Catalysed by cysteine synthase: J5J86_14800, J5J86_17640, cysK (J5J86_19960).

[Isoleucine biosynthesis, pyruvate => 2-oxobutanoate (module M00535, partly present)]
(1) Pyruvate => (R)-2-Methylmalate. Reaction R07399. No gene is listed for this step.
(2) (R)-2-Methylmalate => 2-Methylmaleate. (R)-2-Methylmalate <=> 2-Methylmaleate + H2O (R03896, EC 4.2.1.35). Catalysed by 3-isopropylmalate/(R)-2-methylmalate dehydratase large subunit: leuC (J5J86_03120), leuC (J5J86_11675); 3-isopropylmalate/(R)-2-methylmalate dehydratase small subunit: leuD (J5J86_03095), leuD (J5J86_11670).
(3) 2-Methylmaleate => D-erythro-3-Methylmalate. 2-Methylmaleate + H2O <=> D-erythro-3-Methylmalate (R03898, EC 4.2.1.35). Catalysed by 3-isopropylmalate/(R)-2-methylmalate dehydratase large subunit: leuC; 3-isopropylmalate/(R)-2-methylmalate dehydratase small subunit: leuD.
(4) D-erythro-3-Methylmalate => 2-Oxobutanoate. 2-Oxobutanoate + CO2 + NADH + H+ <=> D-erythro-3-Methylmalate + NAD+ (R00994, EC 1.1.1.85). Catalysed by 3-isopropylmalate dehydrogenase: leuB (J5J86_13385).

[Further reactions]
  N-Acetyl-L-citrulline => L-Citrulline. N-Acetyl-L-citrulline + H2O <=> Acetate + L-Citrulline (R09107, EC 3.5.1.16). Catalysed by acetylornithine deacetylase: J5J86_05080.
  L-Threonine => 2-Oxobutanoate. L-Threonine <=> 2-Oxobutanoate + Ammonia (R00996, EC 4.3.1.19). Catalysed by threonine dehydratase: J5J86_01270, J5J86_11950, J5J86_16520.
  L-Methionine => S-Adenosyl-L-methionine. Orthophosphate + Diphosphate + S-Adenosyl-L-methionine <=> ATP + L-Methionine + H2O (R00177, EC 2.5.1.6). Catalysed by S-adenosylmethionine synthetase: metK (J5J86_07670).
  S-Adenosyl-L-homocysteine => S-Ribosyl-L-homocysteine. S-Adenosyl-L-homocysteine + H2O <=> S-Ribosyl-L-homocysteine + Adenine (R00194, EC 3.2.2.9). Catalysed by adenosylhomocysteine nucleosidase: J5J86_09885.
  O-Phospho-L-homoserine => L-Threonine. O-Phospho-L-homoserine + H2O <=> L-Threonine + Orthophosphate (R01466, EC 4.2.3.1). Catalysed by threonine synthase: J5J86_01835, J5J86_17655.
  D-Fructose 1,6-bisphosphate <=> D-Glyceraldehyde 3-phosphate. D-Fructose 1,6-bisphosphate <=> Glycerone phosphate + D-Glyceraldehyde 3-phosphate (R01068, EC 4.1.2.13). Catalysed by fructose-bisphosphate aldolase, class I: J5J86_00170.
  Prephenate => Phenylpyruvate. Prephenate <=> Phenylpyruvate + H2O + CO2 (R01373, EC 4.2.1.51). Catalysed by prephenate dehydratase: J5J86_07315.
  Phenylpyruvate => L-Phenylalanine. L-Phenylalanine + 2-Oxoglutarate <=> Phenylpyruvate + L-Glutamate (R00694, EC 2.6.1.1, 2.6.1.9). Catalysed by aspartate aminotransferase: J5J86_15280, J5J86_23795; histidinol-phosphate aminotransferase: J5J86_07655, J5J86_12615.
  Prephenate => 3-(4-Hydroxyphenyl)pyruvate. Prephenate + NAD+ <=> 3-(4-Hydroxyphenyl)pyruvate + CO2 + NADH + H+ (R01728, EC 1.3.1.12). Catalysed by cyclohexadieny/prephenate dehydrogenase: J5J86_07660.
  3-(4-Hydroxyphenyl)pyruvate => L-Tyrosine. L-Tyrosine + 2-Oxoglutarate <=> 3-(4-Hydroxyphenyl)pyruvate + L-Glutamate (R00734, EC 2.6.1.1, 2.6.1.9). Catalysed by aspartate aminotransferase: J5J86_15280, J5J86_23795; histidinol-phosphate aminotransferase: J5J86_07655, J5J86_12615.
  L-Arogenate => L-Tyrosine. L-Arogenate + NAD+ <=> L-Tyrosine + CO2 + NADH + H+ (R00732, EC 1.3.1.43). Catalysed by cyclohexadieny/prephenate dehydrogenase: J5J86_07660.
  L-Arogenate => L-Phenylalanine. L-Arogenate <=> L-Phenylalanine + H2O + CO2 (R00691, EC 4.2.1.51). Catalysed by prephenate dehydratase: J5J86_07315.
  D-Ribose 5-phosphate => 5-Phospho-alpha-D-ribose 1-diphosphate. ATP + D-Ribose 5-phosphate <=> AMP + 5-Phospho-alpha-D-ribose 1-diphosphate (R01049, EC 2.7.6.1). Catalysed by ribose-phosphate pyrophosphokinase: J5J86_11345.
  3-Methyl-2-oxobutanoic acid => alpha-Isopropylmalate. alpha-Isopropylmalate + CoA <=> Acetyl-CoA + 3-Methyl-2-oxobutanoic acid + H2O (R01213, EC 2.3.3.13). Catalysed by 2-isopropylmalate synthase: J5J86_09540, J5J86_16270.
  alpha-Isopropylmalate => (2R,3S)-3-Isopropylmalate. (2R,3S)-3-Isopropylmalate <=> alpha-Isopropylmalate (R10170, EC 4.2.1.33). Catalysed by 3-isopropylmalate/(R)-2-methylmalate dehydratase large subunit: leuC; 3-isopropylmalate/(R)-2-methylmalate dehydratase small subunit: leuD.
  (2R,3S)-3-Isopropylmalate => 4-Methyl-2-oxopentanoate. (2R,3S)-3-Isopropylmalate + NAD+ <=> 4-Methyl-2-oxopentanoate + CO2 + NADH + H+ (R10052, EC 1.1.1.85). Catalysed by 3-isopropylmalate dehydrogenase: leuB.
  L-Aspartate <=> Oxaloacetate. L-Aspartate + 2-Oxoglutarate <=> Oxaloacetate + L-Glutamate (R00355, EC 2.6.1.1). Catalysed by aspartate aminotransferase: J5J86_15280, J5J86_23795.
  L-Aspartate => L-Asparagine. ATP + L-Aspartate + L-Glutamine + H2O <=> AMP + Diphosphate + L-Asparagine + L-Glutamate (R00578, EC 6.3.5.4). Catalysed by asparagine synthase (glutamine-hydrolysing): J5J86_22590.
  L-Glutamate => L-Glutamine. ATP + L-Glutamate + Ammonia <=> ADP + Orthophosphate + L-Glutamine (R00253, EC 6.3.1.2). Catalysed by glutamine synthetase: glnT (J5J86_00945), J5J86_04470, glnA (J5J86_17405), J5J86_18810, J5J86_20050.
  L-Glutamine => L-Glutamate. 2 L-Glutamate + NADP+ <=> L-Glutamine + 2-Oxoglutarate + NADPH + H+ (R00114, EC 1.4.1.13). Catalysed by glutamate synthase (NADPH) large chain: gltB (J5J86_06210); glutamate synthase (NADPH) small chain: J5J86_06205.
  L-Threonine <=> Glycine. L-Threonine <=> Glycine + Acetaldehyde (R00751, EC 4.1.2.48). Catalysed by threonine aldolase: J5J86_01110.
  Glycine <=> L-Serine. 5,10-Methylenetetrahydrofolate + Glycine + H2O <=> Tetrahydrofolate + L-Serine (R00945, EC 2.1.2.1). Catalysed by glycine hydroxymethyltransferase: J5J86_01930, J5J86_13020.
  L-Serine => Pyruvate. L-Serine <=> Pyruvate + Ammonia (R00220, EC 4.3.1.17, 4.3.1.19). Catalysed by L-serine dehydratase: J5J86_01935; threonine dehydratase: J5J86_01270, J5J86_11950, J5J86_16520.
  (S)-1-Pyrroline-5-carboxylate => L-Proline. L-Proline + NAD+ <=> (S)-1-Pyrroline-5-carboxylate + NADH + H+ (R01248, EC 1.5.1.2). Catalysed by pyrroline-5-carboxylate reductase: J5J86_11310.
  O-Phospho-L-serine => L-Cysteine. O-Phospho-L-serine + Hydrogen sulfide <=> L-Cysteine + Orthophosphate (R07274, EC 2.5.1.47). Catalysed by cysteine synthase: J5J86_14800, J5J86_17640, cysK.
  L-Histidinol => L-Histidine. L-Histidinol + 2 NAD+ + H2O <=> L-Histidine + 2 NADH + 2 H+ (R01158, EC 1.1.1.23). Catalysed by histidinol dehydrogenase: hisD.
  L-Leucine <=> 4-Methyl-2-oxopentanoate. L-Leucine + 2-Oxoglutarate <=> 4-Methyl-2-oxopentanoate + L-Glutamate (R01090, EC 2.6.1.42). Catalysed by branched-chain amino acid aminotransferase: J5J86_16020, J5J86_17375.

[Modules complete in this genome]
  Valine/isoleucine biosynthesis, pyruvate => valine / 2-oxobutanoate => isoleucine (M00019)
  Serine biosynthesis, glycerate-3P => serine (M00020)
  Cysteine biosynthesis, serine => cysteine (M00021)
  Shikimate pathway, phosphoenolpyruvate + erythrose-4P => chorismate (M00022)
  Tryptophan biosynthesis, chorismate => tryptophan (M00023)
  Histidine biosynthesis, PRPP => histidine (M00026)
  Ornithine biosynthesis, glutamate => ornithine (M00028)
  Citrate cycle, first carbon oxidation, oxaloacetate => 2-oxoglutarate (M00010)
  Glycolysis, core module involving three-carbon compounds (M00002)
  PRPP biosynthesis, ribose-5P => PRPP (M00005)
  Pentose phosphate pathway, non-oxidative phase, fructose-6P => ribose-5P (M00007)
  Proline biosynthesis, glutamate => proline (M00015)
  Lysine biosynthesis, succinyl-DAP pathway, aspartate => lysine (M00016)
  Methionine biosynthesis, aspartate => homoserine => methionine (M00017)
  Threonine biosynthesis, aspartate => homoserine => threonine (M00018)
  Isoleucine biosynthesis, threonine => 2-oxobutanoate => isoleucine (M00570)
  Leucine biosynthesis, 2-oxoisovalerate => 2-oxoisocaproate (M00432)
  Arginine biosynthesis, ornithine => arginine (M00844)
